Path2Models BMID000000141311: Alanine, aspartate and glutamate metabolism
Organism: Treponema pallidum subsp. pallidum (strain SS14)
8 reactions and 3 genes.
The model assigns no subsystems; reactions are grouped by the KEGG pathway of their KEGG reaction, so a group may be only a fragment of its pathway. Arrows are two-way because the pipeline did not curate directions.

- L-glutamine zwitterion + beta-D-fructofuranose 6-phosphate(2-) ⇌ 2-ammonio-2-deoxy-D-glucopyranose 6-phosphate(1-) + L-glutamate in the intracellular. L-glutamine:D-fructose-6-phosphate isomerase (deaminating) (EC 2.6.1.16), encoded by TPASS_0861.
- H(+) + 2-oxoglutarate + L-glutamine zwitterion + NADPH ⇌ NADP(+) + 2 L-glutamate in the intracellular. L-Glutamate:NADP+ oxidoreductase (transaminating) (EC 1.4.1.13), encoded by TPASS_0735.
- H(+) + NADH(2-) + 2-oxoglutarate + L-glutamine zwitterion ⇌ NAD(+) + 2 L-glutamate in the intracellular. L-glutamate:NAD+ oxidoreductase (transaminating) (EC 1.4.1.14), encoded by TPASS_0735.
- H2O + ATP + L-glutamine zwitterion + L-aspartate(1-) ⇌ H(+) + diphosphate(3-) + AMP + L-asparagine zwitterion + L-glutamate in the intracellular. L-aspartate:L-glutamine amido-ligase (AMP-forming) (EC 6.3.5.4), encoded by TPASS_0556 or TPASS_0735.
- H(+) + diphosphate(3-) + AMP + L-asparagine zwitterion ⇌ NH4(+) + ATP + L-aspartate(1-) in the intracellular. L-aspartate:ammonia ligase (AMP-forming) (EC 6.3.1.1, 6.3.5.4), encoded by TPASS_0556.
- NH4(+) + L-aspartate(1-) ⇌ L-asparagine zwitterion + H2O in the intracellular. L-Asparagine amidohydrolase (EC 3.5.1.1, 3.5.1.38, 3.5.5.4), encoded by TPASS_0556.
- H2O + NAD(+) + L-glutamate ⇌ H(+) + NADH(2-) + NH4(+) + 2-oxoglutarate in the intracellular. L-glutamate:NAD+ oxidoreductase (deaminating) (EC 1.4.1.2, 1.4.1.3, 1.4.1.4), encoded by TPASS_0735.
- H2O + NADP(+) + L-glutamate ⇌ H(+) + NH4(+) + 2-oxoglutarate + NADPH in the intracellular. L-Glutamate:NADP+ oxidoreductase (deaminating) (EC 1.4.1.13, 1.4.1.2, 1.4.1.3, 1.4.1.4), encoded by TPASS_0735.